Transport, Outer Membrane Porin in Pseudomonas putida KT2440
Subsystem of Published model iJN746, a genome-scale metabolic model of Pseudomonas putida KT2440. It holds 61 reactions and 9 genes.
The model file names no subsystems; reactions are grouped by the subsystem or pathway that their identifiers have in BiGG, VMH, KEGG or MetaCyc, so a group may be only a fragment of its pathway.

- 4-Aminobutanoate [extraorganism] <-> 4-Aminobutanoate [periplasm]. 4-aminobutyrate transport via diffusion (extracellular to periplasm), no gene assigned.
- cis-Aconitate [extraorganism] <-> cis-Aconitate [periplasm]. cis-aconitate transport, external, encoded by PP_1419.
- Acetate [extraorganism] <-> Acetate [periplasm]. Acetate transport via diffusion (extracellular to periplasm), no gene assigned.
- 2-Oxoglutarate [extraorganism] <-> 2-Oxoglutarate [periplasm]. alpha-ketoglutarate transport via diffusion (extracellular to periplasm), no gene assigned.
- L-Alanine [extraorganism] <-> L-Alanine [periplasm]. L-alanine transport via diffusion (extracellular to periplasm), no gene assigned.
- L-Arginine [extraorganism] <-> L-Arginine [periplasm]. L-arginine transport via diffusion (extracellular to periplasm), encoded by PP_1206.
- L-Aspartate [extraorganism] <-> L-Aspartate [periplasm]. L-aspartate transport via diffusion (extracellular to periplasm), no gene assigned.
- Choline [extraorganism] <-> Choline [periplasm]. choline transport via diffusion (extracellular to periplasm), no gene assigned.
- Citrate [extraorganism] <-> Citrate [periplasm]. citrate transport via diffusion (extracellular to periplasm), encoded by PP_1419.
- CO2 [extraorganism] <-> CO2 [periplasm]. CO2 transport via diffusion (extracellular to periplasm), no gene assigned.
- Co2+ [extraorganism] <-> Co2+ [periplasm]. cobalt (Co+2) transport via diffusion (extracellular to periplasm), no gene assigned.
- L-Carnitine [extraorganism] <-> L-Carnitine [periplasm]. L-carnitine transport via diffusion (extracellular to periplasm), no gene assigned.
- L-Cysteine [extraorganism] <-> L-Cysteine [periplasm]. L-cysteine transport via diffusion (extracellular to periplasm), no gene assigned.
- Decanoate (n-C10:0) [extraorganism] <-> Decanoate (n-C10:0) [periplasm]. Decanoate transport via diffusion (extracellular to periplasm), no gene assigned.
- D-Lactate [extraorganism] <-> D-Lactate [periplasm]. D-lactate transport via diffusion (extracellular to periplasm), no gene assigned.
- ethanesulfonate [extraorganism] <-> ethanesulfonate [periplasm]. ethanesulfonate transport via diffusion (extracellular to periplasm), encoded by PP_0234.
- Fumarate [extraorganism] <-> Fumarate [periplasm]. Fumarate transport via diffusion (extracellular to periplasm), no gene assigned.
- D-Gluconate [extraorganism] <-> D-Gluconate [periplasm]. D-gluconate transport via diffusion (extracellular to periplasm), no gene assigned.
- D-Glucose [extraorganism] <-> D-Glucose [periplasm]. glucose transport via diffusion (extracellular to periplasm), encoded by PP_1019 or PP_1445.
- L-Glutamate [extraorganism] <-> L-Glutamate [periplasm]. L-glutamate transport via diffusion (extracellular to periplasm), encoded by PP_0883.
- D-Glyceraldehyde [extraorganism] <-> D-Glyceraldehyde [periplasm]. Glyceraldehyde transport via diffusion (extracellular to periplasm), no gene assigned.
- Glycine betaine [extraorganism] <-> Glycine betaine [periplasm]. Glycine betaine transport via diffusion (extracellular to periplasm), no gene assigned.
- Glycolate [extraorganism] <-> Glycolate [periplasm]. glycolate transport via diffusion (extracellular to periplasm), no gene assigned.
- Glycerol [extraorganism] <-> Glycerol [periplasm]. glycerol transport via diffusion (extracellular to periplasm), encoded by PP_1019 or PP_1445.
- Glycine [extraorganism] <-> Glycine [periplasm]. Glycine transport via diffusion (extracellular to periplasm), encoded by PP_0883.
- H2O [extraorganism] <-> H2O [periplasm]. H2O transport via diffusion (extracellular to periplasm), no gene assigned.
- H2 [extraorganism] <-> H2 [periplasm]. hydrogen transport via diffusion (extracellular to periplasm), no gene assigned.
- L-Histidine [extraorganism] <-> L-Histidine [periplasm]. L-histidine transport via diffusion (extracellular to periplasm), encoded by PP_0799.
- Hexanoate (n-C6:0) [extraorganism] <-> Hexanoate (n-C6:0) [periplasm]. Hexanoate transport via diffusion (extracellular to periplasm), no gene assigned.
- H+ [extraorganism] <-> H+ [periplasm]. proton transport via diffusion (extracellular to periplasm), no gene assigned.
- Isocitrate [extraorganism] <-> Isocitrate [periplasm]. isocitrate transport, external, encoded by PP_1419.
- L-Isoleucine [extraorganism] <-> L-Isoleucine [periplasm]. L-isoleucine transport via diffusion (extracellular to periplasm), no gene assigned.
- Isethionic acid [extraorganism] <-> Isethionic acid [periplasm]. isethionate transport via diffusion (extracellular to periplasm), encoded by PP_0234.
- L-Leucine [extraorganism] <-> L-Leucine [periplasm]. L-leucine transport via diffusion (extracellular to periplasm), no gene assigned.
- L-Lysine [extraorganism] <-> L-Lysine [periplasm]. L-lysine transport via diffusion (extracellular to periplasm), encoded by PP_1206.
- L-Lactate [extraorganism] <-> L-Lactate [periplasm]. L-lactate transport via diffusion (extracellular to periplasm), no gene assigned.
- L-Malate [extraorganism] <-> L-Malate [periplasm]. Malate transport via diffusion (extracellular to periplasm), no gene assigned.
- L-Methionine [extraorganism] <-> L-Methionine [periplasm]. L-methionine transport via diffusion (extracellular to periplasm), no gene assigned.
- methanesulfonate [extraorganism] <-> methanesulfonate [periplasm]. methanesulfonate transport via diffusion (extracellular to periplasm), encoded by PP_0234.
- Nicotinate [extraorganism] <-> Nicotinate [periplasm]. Nicotinic acid transport via diffusion (extracellular to periplasm), no gene assigned.
- Sodium [extraorganism] <-> Sodium [periplasm]. sodium transport via diffusion (extracellular to periplasm), no gene assigned.
- Ammonium [extraorganism] <-> Ammonium [periplasm]. ammonia transport via diffusion (extracellular to periplasm), no gene assigned.
- nickel [extraorganism] <-> nickel [periplasm]. nickel transport via diffusion (extracellular to periplasm), no gene assigned.
- Nitrite [extraorganism] <-> Nitrite [periplasm]. nitrite transport via diffusion (extracellular to periplasm), no gene assigned.
- O2 [extraorganism] <-> O2 [periplasm]. oxygen transport via diffusion (extracellular to periplasm), no gene assigned.
- octanoate (n-C8:0) [extraorganism] <-> octanoate (n-C8:0) [periplasm]. Octanoate transport via diffusion (extracellular to periplasm), no gene assigned.
- Ornithine [extraorganism] <-> Ornithine [periplasm]. ornithine transport via diffusion (extracellular to periplasm), no gene assigned.
- L-Phenylalanine [extraorganism] <-> L-Phenylalanine [periplasm]. L-phenylalanine transport via diffusion (extracellular to periplasm), no gene assigned.
- Phosphate [extraorganism] <-> Phosphate [periplasm]. phosphate transport via diffusion (extracellular to periplasm), no gene assigned.
- L-Proline [extraorganism] <-> L-Proline [periplasm]. L-proline transport via diffusion (extracellular to periplasm), encoded by PP_5250.
- Putrescine [extraorganism] <-> Putrescine [periplasm]. putrescine transport via diffusion (extracellular to periplasm), no gene assigned.
- D-Ribose [extraorganism] <-> D-Ribose [periplasm]. ribose transport via diffusion (extracellular to periplasm), no gene assigned.
- L-Serine [extraorganism] <-> L-Serine [periplasm]. L-serine transport via diffusion (extracellular to periplasm), no gene assigned.
- Sulfate [extraorganism] <-> Sulfate [periplasm]. sulfate transport via diffusion (extracellular to periplasm), no gene assigned.
- Spermidine [extraorganism] <-> Spermidine [periplasm]. spermidine transport via diffusion (extracellular to periplasm), no gene assigned.
- Succinate [extraorganism] <-> Succinate [periplasm]. succinate transport via diffusion (extracellular to periplasm), no gene assigned.
- Taurine [extraorganism] <-> Taurine [periplasm]. taurine transport via diffusion (extracellular to periplasm), encoded by PP_0234.
- L-Threonine [extraorganism] <-> L-Threonine [periplasm]. L-threonine transport via diffusion (extracellular to periplasm), no gene assigned.
- Thiosulfate [extraorganism] <-> Thiosulfate [periplasm]. thiosulfate transport via diffusion (extracellular to periplasm), no gene assigned.
- L-Tyrosine [extraorganism] <-> L-Tyrosine [periplasm]. L-tyrosine transport via diffusion (extracellular to periplasm), encoded by PP_3630.
- L-Valine [extraorganism] <-> L-Valine [periplasm]. L-valine transport via diffusion (extracellular to periplasm), no gene assigned.